Glycolysis / Gluconeogenesis in Saccharomyces cerevisiae S288C
Subsystem of Results_151006_Aerobic_0.25_iMM904_NADcorrected_1127_FTHFLm_g_m_n_c (tlawrence3/Tasmanian-Devil), a genome-scale metabolic model of Saccharomyces cerevisiae S288C. It holds 16 reactions and 31 genes.
The model file names no subsystems; reactions are grouped by the subsystem or pathway that their identifiers have in BiGG, VMH, KEGG or MetaCyc, so a group may be only a fragment of its pathway.

reaction | equation | compartment | EC | gene rule | PMID
Aldehyde dehydrogenase  acetylaldehyde  NAD   mitochondrial | Acetaldehyde → Acetate | mitochondrion | 1.2.1.3, 1.2.1.5 | ALD4 [YOR374W] | -
Enolase | D Glycerate 2 phosphate ⇌ Phosphoenolpyruvate | cytosol | 4.2.1.11 | ERR2 [YPL281C] or ENO1 [YGR254W] or ENO2 [YHR174W] or ERR1 [YOR393W] or ERR3 [YMR323W] | -
Pyruvate kinase | Phosphoenolpyruvate → Pyruvate | cytosol | 2.7.1.40 | CDC19 [YAL038W] or PYK2 [YOR347C] | -
Glucose 6 phosphate isomerase | beta D glucose 6 phosphate ⇌ D Fructose 6 phosphate | cytosol | 5.3.1.9 | PGI1 [YBR196C] | -
Phosphofructokinase | D Fructose 6 phosphate → D Fructose 1 6 bisphosphate | cytosol | 2.7.1.11 | PFK1 [YGR240C] and PFK2 [YMR205C] | -
Fructose-bisphosphate aldolase | D Fructose 1 6 bisphosphate ⇌ Dihydroxyacetone_phosphate + Glyceraldehyde 3 phosphate | cytosol | 4.1.2.13 | FBA1 [YKL060C] | -
Triose-phosphate isomerase | Dihydroxyacetone_phosphate ⇌ Glyceraldehyde 3 phosphate | cytosol | 5.3.1.1 | TPI1 [YDR050C] | -
Glyceraldehyde-3-phosphate dehydrogenase | Glyceraldehyde 3 phosphate ⇌ 3 Phospho D glyceroyl phosphate | cytosol | 1.2.1.12, 1.2.1.59 | TDH1 [YJL052W] or TDH2 [YJR009C] or TDH3 [YGR192C] | -
Phosphoglycerate kinase | 3 Phospho D glycerate ⇌ 3 Phospho D glyceroyl phosphate | cytosol | 2.7.2.3 | PGK1 [YCR012W] | -
Fructose-bisphosphatase | D Fructose 1 6 bisphosphate → D Fructose 6 phosphate | cytosol | 3.1.3.11 | FBP1 [YLR377C] | -
Glucose-6-phosphate isomerase | D Glucose 6 phosphate ⇌ D Fructose 6 phosphate | cytosol | 5.3.1.9 | PGI1 [YBR196C] | -
Glycogen phosphorylase | Glycogen → D Glucose 1 phosphate | cytosol | - | GPH1 [YPR160W] | -
Hexokinase (D-glucose:ATP) | D_Glucose → D Glucose 6 phosphate | cytosol | 2.7.1.1, 2.7.1.2 | HXK1 [YFR053C] or HXK2 [YGL253W] or GLK1 [YCL040W] | -
Malate dehydrogenase  peroxisomal | L_Malate ⇌ Oxaloacetate | peroxisome | 1.1.1.299, 1.1.1.37 | MDH3 [YDL078C] | -
Pyruvate dehydrogenase | Coenzyme_A + Pyruvate → Acetyl_CoA + CO2 | mitochondrion | 1.2.1, 1.2.1.51, 1.2.4.1 | (PDB1 [YBR221C] and PDA1 [YER178W]) and LAT1 [YNL071W] and LPD1 [YFL018C] and PDX1 [YGR193C] | -
Phosphoglycerate mutase | D Glycerate 2 phosphate ⇌ 3 Phospho D glycerate | cytosol | 5.4.2.1, 5.4.2.11, 5.4.2.12 | GPM1 [YKL152C] or GPM2 [YDL021W] or GPM3 [YOL056W] | -

Genes: ALD4, ERR2, ENO1, ENO2, ERR1, ERR3, FBA1, FBP1, PGI1, TDH1, TDH2, TDH3, GPH1, HXK1, HXK2, GLK1, MDH3, PDB1, PDA1, LAT1, LPD1, PDX1, PFK1, PFK2, PGK1, GPM1, GPM2, GPM3, CDC19, PYK2, TPI1